Cardiolipin Biosynthesis CL(10:0/19:0/21:0/i-21:0) (SMP0600758)

Organism: Rattus norvegicus
Category: Metabolite Pathway / Metabolic
Propagated by homology from SMP0178897

Description:
Cardiolipin (CL) is an important component of the inner mitochondrial membrane where it constitutes about 20% of the total lipid composition. It is essential for the optimal function of numerous enzymes that are involved in mitochondrial energy metabolism (Wikipedia). Cardiolipin biosynthesis occurs mainly in the mitochondria, but there also exists an alternative synthesis route for CDP-diacylglycerol that takes place in the endoplasmic reticulum. This second route may supplement this pathway. All membrane-localized enzymes are coloured dark green in the image. First, dihydroxyacetone phosphate (or glycerone phosphate) from glycolysis is used by the cytosolic enzyme glycerol-3-phosphate dehydrogenase [NAD(+)] to synthesize sn-glycerol 3-phosphate. Second, the mitochondrial outer membrane enzyme glycerol-3-phosphate acyltransferase esterifies an acyl-group to the sn-1 position of sn-glycerol 3-phosphate to form 1-acyl-sn-glycerol 3-phosphate (lysophosphatidic acid or LPA). Third, the enzyme 1-acyl-sn-glycerol-3-phosphate acyltransferase converts LPA into phosphatidic acid (PA or 1,2-diacyl-sn-glycerol 3-phosphate) by esterifying an acyl-group to the sn-2 position of the glycerol backbone. PA is then transferred to the inner mitochondrial membrane to continue cardiolipin synthesis. Fourth, magnesium-dependent phosphatidate cytidylyltransferase catalyzes the conversion of PA into CDP-diacylglycerol. Fifth, CDP-diacylglycerol--glycerol-3-phosphate 3-phosphatidyltransferase synthesizes phosphatidylglycerophosphate (PGP). Sixth, phosphatidylglycerophosphatase and protein-tyrosine phosphatase dephosphorylates PGP to form phosphatidylglycerol (PG). Last, cardiolipin synthase catalyzes the synthesis of cardiolipin by transferring a phosphatidyl group from a second CDP-diacylglycerol to PG. It requires a divalent metal cation cofactor.

References:
PMID 15057822, PMID 22673903, PMID 15489334, PMID 15632090